gapfilled (petemeng/metagenomics-best-practices): Cysteine Metabolism
Organism: an organism or community that the file does not name
12 reactions and 6 genes.
The model file names no subsystems; reactions are grouped by the subsystem or pathway that their identifiers have in BiGG, VMH, KEGG or MetaCyc, so a group may be only a fragment of its pathway.

reaction | equation | compartment | EC | gene rule | PMID
Alanyl aminopeptidase (cys-gly) | Cys Gly + H2O => L-Cysteine + Glycine | cytosol | 3.4.11.1, 3.4.11.2, 3.4.11.23, 3.4.13.-, 3.4.13.18 | SGB_008__k141_10311_4 | -
Cysteine Desulfhydrase | L-Cysteine + H2O => Hydrogen sulfide + Ammonium + Pyruvate | cytosol | 4.4.1.1, 4.4.1.28, 4.4.1.8 | SGB_008__k141_26712_1 | -
Cysteine synthase | O-Acetyl-L-serine + Hydrogen sulfide => Acetate + L-Cysteine + H+ | cytosol | 2.5.1.47, 2.5.1.65 | SGB_008__k141_4428_3 | -
Cysteine synthase | O-Acetyl-L-serine + Hydrogen sulfide => Acetate + L-Cysteine + H+ | cytosol | 2.5.1.47, 2.5.1.65 | SGB_008__k141_4428_3 | -
Sulfate adenyltransferase | ATP + GTP + H2O + Sulfate => Adenosine 5'-phosphosulfate + GDP + Phosphate + Diphosphate | cytosol | 2.7.7.4 | SGB_008__k141_17535_1 | -
Adenylyl-sulfate kinase | Adenosine 5'-phosphosulfate + ATP => ADP + H+ + 3'-Phosphoadenylyl sulfate | cytosol | 2.7.1.25 | SGB_008__k141_17535_1 | -
Phosphoadenylyl-sulfate reductase (thioredoxin) | 3'-Phosphoadenylyl sulfate + Reduced thioredoxin => 2 H+ + Adenosine 3',5'-bisphosphate + Sulfite + Oxidized thioredoxin | cytosol | 1.8.4.8 | SGB_008__k141_18768_3 or SGB_008__k141_22878_4 | -
Sulfite reductase (NADPH2) | 5 H+ + 3 NADPH + Sulfite => 3 H2O + Hydrogen sulfide + 3 NADP+ | cytosol | 1.8.1.2 | - | -
Serine O-acetyltransferase | Acetyl-CoA + L-Serine <=> O-Acetyl-L-serine + CoA | cytosol | 2.3.1.30 | - | -
Cysteine synthase  Thiosulfate | O-Acetyl-L-serine + Reduced thioredoxin + Thiosulfate => Acetate + L-Cysteine + H+ + Sulfite + Oxidized thioredoxin | cytosol | 2.5.1.47, 2.5.1.49, 4.2.99.8 | SGB_008__k141_4428_3 | -
O-acetyl-L-serine sulfhydrylase | O-Acetyl-L-serine + Thiosulfate => Acetate + S-Sulfo-L-cysteine | cytosol | 2.5.1.47 | SGB_008__k141_4428_3 | -
S-sulfo-L-cysteine sulfite lyase | 2 Reduced glutathione + S-Sulfo-L-cysteine => L-Cysteine + Oxidized glutathione + H+ + Sulfite | cytosol | - | - | -

Genes: SGB_008__k141_17535_1, SGB_008__k141_4428_3, SGB_008__k141_10311_4, SGB_008__k141_26712_1, SGB_008__k141_18768_3, SGB_008__k141_22878_4